Lactobacillus oeni DSM 19972 (Tjmoutinho/Lactobacillus), a genome-scale metabolic model of Liquorilactobacillus oeni DSM 19972: subsystems with one or two reactions
The model file names no subsystems; reactions are grouped by the subsystem or pathway that their identifiers have in BiGG, VMH, KEGG or MetaCyc, so a group may be only a fragment of its pathway.

Limonene and pinene degradation
- H2O + NAD + trans-2-Methyl-5-isopropylhexa-2,5-dienal ⇌ NADH + 2 H+ + trans-2-Methyl-5-isopropylhexa-2,5-dienoic acid in the cytosol. trans-2-Methyl-5-isopropylhexa-2,5-dienal dehydrogenase (EC 1.2.1.-), encoded by 1423777_._3_._peg_._1816.
- H2O + NAD + cis-2-Methyl-5-isopropylhexa-2,5-dienal ⇌ NADH + 2 H+ + cis-2-Methyl-5-isopropylhexa-2,5-dienoic acid in the cytosol. cis-2-Methyl-5-isopropylhexa-2,5-dienal dehydrogenase (EC 1.2.1.-), encoded by 1423777_._3_._peg_._1816.

S-adenosyl-L-methionine cycle I
- S-Ribosylhomocysteine → Homocysteine + 4-5-dihydroxy-2-3-pentanedione in the cytosol. S-ribosylhomocysteine lyase (EC 4.4.1.21), encoded by 1423777_._3_._peg_._2019.

superpathway of purines degradation in plants
- H2O + H+ + Guanosine ⇌ NH3 + Xanthosine in the cytosol. Guanosine aminohydrolase (EC 3.5.4.15), encoded by 1423777_._3_._peg_._132.

(aminomethyl)phosphonate degradation
- H2O + PPi → 2 Phosphate + H+ in the cytosol. diphosphate phosphohydrolase (EC 3.6.1.1), encoded by 1423777_._3_._peg_._1771.

beta-Alanine metabolism
- H2O + N-Acetyl-beta-alanine ⇌ Acetate + beta-Alanine in the cytosol. N-Acetyl-beta-alanine amidohydrolase (EC 3.5.1.21), encoded by 1423777_._3_._peg_._2100.
- beta-Alanyl-CoA ⇌ NH3 + Acrylyl-CoA in the cytosol. beta-alanyl-CoA ammonia-lyase (acryloyl-CoA-forming) (EC 4.3.1.6), encoded by 1423777_._3_._peg_._205.

Phosphonate and phosphinate metabolism
- CTP + Ciliatine ⇌ PPi + H+ + CMPciliatine in the cytosol. CTP:ethanolamine-phosphate cytidylyltransferase (EC 2.7.7.14), encoded by 1423777_._3_._peg_._1936.

Ascorbate and aldarate metabolism
- D-Mucic acid → H2O + 5-Dehydro-4-deoxy-D-glucarate in the cytosol. galactarate hydro-lyase (5-dehydro-4-deoxy-D-glucarate-forming) (EC 4.2.1.42), encoded by 1423777_._3_._peg_._1710.
- Phosphate + H+ + GDP-L-galactose ⇌ GDP + L-Galactose 1-phosphate in the cytosol. rxn07493 (EC 2.7.7.-, 2.7.7.69), encoded by 1423777_._3_._peg_._1536.

Taurine and hypotaurine metabolism
- ATP + Acetate ⇌ ADP + Acetylphosphate in the cytosol. ATP:acetate phosphotransferase (EC 2.7.2.1, 2.7.2.15), encoded by 1423777_._3_._peg_._1214 or 1423777_._3_._peg_._156 or 1423777_._3_._peg_._16 or 1423777_._3_._peg_._394.
- Phosphate + Acetyl-CoA ⇌ CoA + Acetylphosphate in the cytosol. acetyl-CoA:phosphate acetyltransferase (EC 2.3.1.8), encoded by 1423777_._3_._peg_._2000.

Inositol phosphate metabolism
- H2O + Inositol 1-phosphate → Phosphate + L-Inositol in the cytosol. 1D-myo-Inositol 1-phosphate phosphohydrolase (EC 3.1.3.25), encoded by 1423777_._3_._peg_._1832.
- H2O + Inositol 4-phosphate → Phosphate + L-Inositol in the cytosol. 1D-myo-Inositol 4-phosphate phosphohydrolase (EC 3.1.3.25), encoded by 1423777_._3_._peg_._1832.

pyruvate fermentation to opines
- H2O + NAD + beta-Alanopine ⇌ NADH + Pyruvate + H+ + beta-Alanine in the cytosol. N-(D-1-carboxyethyl)-beta-alanine:NAD+ oxidoreductase (beta-alanine-forming) (EC 1.5.1.26), encoded by 1423777_._3_._peg_._1162 or 1423777_._3_._peg_._1539.

poly(ribitol phosphate) wall teichoic acid biosynthesis I (B. subtilis)
- UDP-N-acetyl-D-mannosamine + Undecaprenyl diphospho N-acetyl-glucosamine ⇌ UDP + N-Acetyl-beta-D-mannosaminyl-1,4-N-acetyl-D- glucosaminyldiphosphoundecaprenol in the cytosol. UDP-N-acetyl-D-mannosamine:N-acetyl-beta-D-glucosaminyldiphosphoundecaprenol beta-1,4-N-acetylmannosaminyltransferase (EC 2.4.1.187), encoded by 1423777_._3_._peg_._2098.

Sphingolipid metabolism
- H2O + Sphingomyelin ⇌ H+ + Ceramide + Phosphocholine in the cytosol. Sphingomyelin cholinephosphohydrolase (EC 3.1.4.12), encoded by 1423777_._3_._peg_._1031.

fructan biosynthesis
- 2 Sucrose ⇌ D-Glucose + 1F-beta-D-Fructosylsucrose in the cytosol. sucrose:sucrose 1'-beta-D-fructosyltransferase (EC 2.4.1.99), encoded by 1423777_._3_._peg_._2022 or 1423777_._3_._peg_._2097.

glycerol degradation I
- Glycerol [cytosol] ⇌ Glycerol [extracellular]. glycerol transport in/out via diffusion reversible, encoded by 1423777_._3_._peg_._136 or 1423777_._3_._peg_._677 or 1423777_._3_._peg_._871.

citrate lyase activation
- ATP + Dephospho-CoA ⇌ Adenine + 2'-(5''-triphosphoribosyl)-3'-dephospho-CoA in the cytosol. ATP:3'-dephospho-CoA 5-triphosphoribosyltransferase (EC 2.4.2.52, 2.7.8.25), encoded by 1423777_._3_._peg_._1322.

Clavulanic acid biosynthesis
- L-Arginine + Glyceraldehyde3-phosphate ⇌ Phosphate + H+ + L-N2-(2-Carboxyethyl)arginine in the cytosol. rxn03762 (EC 2.5.1.66), encoded by 1423777_._3_._peg_._1333 or 1423777_._3_._peg_._229.

Riboflavin metabolism
- ATP + Riboflavin ⇌ ADP + FMN + H+ in the cytosol. ATP:riboflavin 5'-phosphotransferase (EC 2.7.1.26), encoded by 1423777_._3_._peg_._1453 and 1423777_._3_._peg_._1453.
- ATP + FMN → PPi + FAD in the cytosol. ATP:FMN adenylyltransferase (EC 2.7.7.2), encoded by 1423777_._3_._peg_._1453 and 1423777_._3_._peg_._1453.

Aminobenzoate degradation
- H2O + Benzamide → NH3 + Benzoate in the cytosol. Acylamide aminohydrolase (EC 3.5.1.4), encoded by 1423777_._3_._peg_._41.

Synthesis and degradation of ketone bodies
- H2O + Acetyl-CoA + Acetoacetyl-CoA → CoA + H+ + HMG-CoA in the cytosol. acetyl-CoA:acetoacetyl-CoA C-acetyltransferase (thioester-hydrolysing, carboxymethyl-forming) (EC 2.3.3.10, 4.1.3.5), encoded by 1423777_._3_._peg_._1409.

Arachidonic acid metabolism
- 2 GSH + 15(S)-HPETE ⇌ H2O + Oxidized glutathione + 15(S)-HETE in the cytosol. Glutathione: 15-HPETE oxidoreductase (EC 1.11.1.9), encoded by 1423777_._3_._peg_._1639.
- 2 GSH + 5(S)-HPETE ⇌ H2O + Oxidized glutathione + 5-HETE in the cytosol. Glutathione: 5-HPETE oxidoreductase (EC 1.11.1.9), encoded by 1423777_._3_._peg_._1639.

Ether lipid metabolism
- CMP + 2 H+ + Plasmenylethanolamine ⇌ CDPethanolamine + 1-Alkenyl-2-acylglycerol in the cytosol. rxn07261 (EC 2.7.8.1), encoded by 1423777_._3_._peg_._1860.
- CDPethanolamine + 1-Alkyl-2-acylglycerol ⇌ CMP + 2 H+ + 1-Alkyl-2-acylglycerophosphoethanolamine in the cytosol. CDPethanolamine:1-alkyl-2-acylglycerol ethanolaminephosphotransferase (EC 2.7.8.1), encoded by 1423777_._3_._peg_._1860.

Lipoic acid metabolism
- ATP + Lipoate ⇌ PPi + Lipoyl-AMP in the cytosol. ATP:lipoate adenylyltransferase (EC 2.7.7.63), encoded by 1423777_._3_._peg_._1478 or 1423777_._3_._peg_._537.

succinoglycan biosynthesis
- UDP-galactose + Undecaprenylphosphate ⇌ UMP + alpha-D-Galactosyl-diphosphoundecaprenol in the cytosol. UDP galactose:undecaprenyl-phosphate galactose phosphotransferase (EC 2.7.8.6), encoded by 1423777_._3_._peg_._1723 or 1423777_._3_._peg_._1759 or 1423777_._3_._peg_._523.

superoxide radicals degradation
- 2 H+ + 2 O2- → O2 + H2O2 in the cytosol. Superoxide:superoxide oxidoreductase (EC 1.15.1.1), encoded by 1423777_._3_._peg_._898.

Polycyclic aromatic hydrocarbon degradation
- H2O + NAD + 1-Hydroxy-2-naphthaldehyde ⇌ NADH + 2 H+ + 1-Hydroxy-2-naphthoate in the cytosol. rxn03921 (EC 1.2.1.-), encoded by 1423777_._3_._peg_._1816.
- H2O + NAD + o-Formylbenzoic acid ⇌ NADH + 2 H+ + Phthalate in the cytosol. 2-formylbenzoate:NAD+ oxidoreductase (EC 1.2.1.78), encoded by 1423777_._3_._peg_._1816.

Chloroalkane and chloroalkene degradation
- NAD + trans-3-Chloro-2-propene-1-ol ⇌ NADH + H+ + 3-Chloroallyl aldehyde in the cytosol. trans-3-Chloro-2-propene-1-ol:NAD+ oxidoreductase (EC 1.1.1.1), encoded by 1423777_._3_._peg_._1183.
- NAD + cis-3-Chloro-2-propene-1-ol ⇌ NADH + H+ + cis-3-Chloroallyl aldehyde in the cytosol. cis-3-Chloro-2-propene-1-ol:NAD+ oxidoreductase (EC 1.1.1.1), encoded by 1423777_._3_._peg_._1183.

Flavone and flavonol biosynthesis
- S-Adenosyl-L-methionine + Apigenin ⇌ S-Adenosyl-homocysteine + H+ + Acacetin in the cytosol. S-Adenosyl-L-methionine:5,7,4'-trihydroxyflavone 4'-O-methyltransferase (EC 2.1.1.75), encoded by 1423777_._3_._peg_._1179 or 1423777_._3_._peg_._847.

Butanoate metabolism
- ACTN ⇌ (S)-Acetoin in the cytosol. (R)-Acetoin racemase (EC 5.1.2.4), encoded by 1423777_._3_._peg_._1889.
- NAD + 4-Hydroxybutanoate ⇌ NADH + H+ + 4-Oxobutanoate in the cytosol. 4-Hydroxybutanoate:NAD+ oxidoreductase (EC 1.1.1.61, 1.2.1.16), encoded by 1423777_._3_._peg_._489.

rubber biosynthesis
- Isopentenyldiphosphate + Farnesyldiphosphate → PPi + H+ + trans,trans,cis-Geranylgeranyl diphosphate in the cytosol. Farnesyl diphosphate:Isopentenyl diphosphate farnesyl cistransferase (EC 2.5.1.-), encoded by 1423777_._3_._peg_._1441.

Nitrogen metabolism
- H2O + NADP + Nitrite ⇌ NADPH + H+ + Nitrate in the cytosol. nitrite:NADP+ oxidoreductase (EC 1.7.1.2, 1.7.1.3), encoded by 1423777_._3_._peg_._1982.

sophoraflavanone G biosynthesis
- DMAPP + Leachianone G ⇌ PPi + H+ + Sophoraflavanone G in the cytosol. dimethylallyl-diphosphate:leachianone-G 2''-dimethylallyltransferase (EC 2.5.1.71), encoded by 1423777_._3_._peg_._1903.

glycerol degradation V
- Phosphoenolpyruvate + Glycerone ⇌ Pyruvate + Glycerone-phosphate in the cytosol. Phosphoenolpyruvate:glycerone phosphotransferase (EC 2.7.1.121), encoded by 1423777_._3_._peg_._872 or 1423777_._3_._peg_._872 or (1423777_._3_._peg_._1070 or 1423777_._3_._peg_._873) or (1423777_._3_._peg_._1067 or 1423777_._3_._peg_._1069 or 1423777_._3_._peg_._874).

Fatty Acid Degradation
- NAD + 1-Alcohol ⇌ NADH + H+ + RCHO in the cytosol. primary_alcohol:NAD+ oxidoreductase (EC 1.1.1.1, 1.1.1.71), encoded by 1423777_._3_._peg_._1183.
- 2 Acetyl-CoA → CoA + Acetoacetyl-CoA in the cytosol. Acetyl-CoA:acetyl-CoA C-acetyltransferase (EC 2.3.1.9), no gene assigned.

heterolactic fermentation
- NAD + 6-Phospho-D-gluconate ⇌ NADH + CO2 + D-Ribulose5-phosphate in the cytosol. rxn11040 (EC 1.1.1.343, 1.1.1.44), encoded by 1423777_._3_._peg_._1809.

ATP biosynthesis
- ADP [cytosol] + Phosphate [cytosol] + 4 H+ [extracellular] ⇌ H2O [cytosol] + ATP [cytosol] + 3 H+ [cytosol]. F(1)-ATPase (EC 3.6.3.14, 7.1.2.2), encoded by 1423777_._3_._peg_._1328 and 1423777_._3_._peg_._1329 and 1423777_._3_._peg_._1330 and 1423777_._3_._peg_._1331.

D-Alanine metabolism
- L-Alanine ⇌ D-Alanine in the cytosol. alanine racemase (EC 5.1.1.1), encoded by 1423777_._3_._peg_._244.
- ATP + 2 D-Alanine → ADP + Phosphate + H+ + Ala-Ala in the cytosol. D-AlanineD-Alanine ligase (ADP-forming) (EC 6.3.2.4), no gene assigned.

Lipopolysaccharide biosynthesis
- CTP + KDO → PPi + H+ + CMP-KDO in the cytosol. CTP:3-deoxy-D-manno-octulosonate cytidylyltransferase (EC 2.7.7.38), encoded by 1423777_._3_._peg_._1442.

superpathway of methylglyoxal degradation
- D-Lactate + Ubiquinone-8 → Pyruvate + Ubiquinol-8 in the cytosol. D-lactate dehydrogenase (EC 1.1.-.-, 1.1.2.4, 1.1.5.-), encoded by 1423777_._3_._peg_._1435 or 1423777_._3_._peg_._208.

aerobic respiration I (cytochrome c)
- NADH + H+ + Ubiquinone-8 → NAD + Ubiquinol-8 in the cytosol. dihydronicotinamide adenine dinucleotide-coenzyme Q reductase (EC 1.6.5.2, 1.6.5.3, 1.6.5.9), encoded by 1423777_._3_._peg_._725.

4-hydroxyphenylacetate degradation
- H+ + 5-Carboxy-2-oxohept-3-enedioate ⇌ CO2 + 2-Oxohept-3-enedioate in the cytosol. 5-Oxopent-3-ene-1,2,5-tricarboxylate carboxy-lyase (EC 4.1.1.68), encoded by 1423777_._3_._peg_._492.

dibenzothiophene desulfurization
- H2O + 2'-Hydroxybiphenyl-2-sulfinate ⇌ Sulfite + 2-Biphenylol in the cytosol. 2'-hydroxybiphenyl-2-sulfinate sulfohydrolase (EC 3.13.1.3), encoded by 1423777_._3_._peg_._813.

acetoin degradation
- NAD + CoA + ACTN ⇌ NADH + Acetyl-CoA + H+ + Acetaldehyde in the cytosol. acetyl-CoA:acetoin O-acetyltransferase (EC 2.3.1.190), encoded by 1423777_._3_._peg_._878 and 1423777_._3_._peg_._879 and 1423777_._3_._peg_._880.

Carotenoid biosynthesis
- Violaxanthin ⇌ Neoxanthin in the cytosol. violaxanthin-neoxanthin isomerase (epoxide-opening) (EC 5.3.99.9), encoded by 1423777_._3_._peg_._2089 or 1423777_._3_._peg_._796 or 1423777_._3_._peg_._808 or 1423777_._3_._peg_._843.
- 9'-cis-Neoxanthin ⇌ 9-cis-Violaxanthin in the cytosol. violaxanthin-neoxanthin isomerase (epoxide-opening) (EC 5.3.99.9), encoded by 1423777_._3_._peg_._2089 or 1423777_._3_._peg_._796 or 1423777_._3_._peg_._808 or 1423777_._3_._peg_._843.

Cyanoamino acid metabolism
- (Z)-Phenylacetaldehyde oxime ⇌ H2O + Benzyl cyanide in the cytosol. (Z)-phenylacetaldehyde-oxime hydro-lyase (EC 4.99.1.7), encoded by 1423777_._3_._peg_._244.

Metabolism of xenobiotics by cytochrome P450
- NADH + H+ + Chloral hydrate ⇌ H2O + NAD + Trichloroethanol in the cytosol. Trichloroethanol:NAD+ oxidoreductase (EC 1.1.1.1), encoded by 1423777_._3_._peg_._1183.

Glycosphingolipid biosynthesis - ganglio series
- CMP-N-acetylneuraminate + GM3 ⇌ CMP + H+ + GD3 in the cytosol. CMP-N-acetylneuraminate:alpha-N-acetylneuraminyl-2,3-beta-D-galactoside alpha-2,8-N-acetylneuraminyltransferase (EC 2.4.99.8), encoded by 1423777_._3_._peg_._1425.

L-lysine biosynthesis V
- NADPH + H+ + N2-Acetyl-L-aminoadipyl-delta-phosphate → NADP + Phosphate + N2-Acetyl-L-aminoadipate semialdehyde in the cytosol. rxn04658 (EC 1.2.1.-), encoded by 1423777_._3_._peg_._1816.

superpathway of cytosolic glycolysis (plants), pyruvate dehydrogenase and TCA cycle
- NAD + CoA + 2-Oxoglutarate ⇌ NADH + CO2 + Succinyl-CoA in the cytosol. 2-Oxoglutarate dehydrogenase complex (EC 1.2.1.M9, 1.2.4.2, 1.8.1.4), encoded by 1423777_._3_._peg_._456.

Drug metabolism - other enzymes
- PRPP + 5-FU ⇌ PPi + 5-Fluorouridine monophosphate in the cytosol. 5-fluorouridine monophosphate:diphosphate phospho-alpha-D-ribosyl-transferase (EC 2.4.2.10), encoded by 1423777_._3_._peg_._1223.
- H2O + H+ + 5'-Deoxy-5-fluorocytidine ⇌ NH3 + Doxifluridine in the cytosol. 5'-deoxy-5-fluorocytidine aminohydrolase (EC 3.5.4.5), encoded by 1423777_._3_._peg_._1422.

Styrene degradation
- H2O + Acrylamide → NH3 + Acrylate in the cytosol. AMID5 (EC 3.5.1.4), encoded by 1423777_._3_._peg_._41.

C5-Branched dibasic acid metabolism
- CO2 + 2-Oxobutyrate ⇌ H+ + Methyloxaloacetate in the cytosol. methyloxaloacetate carboxy-lyase (2-oxobutanoate-forming) (EC 4.1.1.3), encoded by 1423777_._3_._peg_._1386.

Tyrosine metabolism
- H+ + 5-Carboxy-2-oxohept-3-enedioate → CO2 + 2-Hydroxyhepta-2,4-dienedioate in the cytosol. 5-Oxopent-3-ene-1,2,5-tricarboxylate carboxy-lyase (EC 4.1.1.68), encoded by 1423777_._3_._peg_._492.
- NAD + 3,4-Dihydroxyphenylethyleneglycol ⇌ NADH + H+ + 3,4-Dihydroxymandelaldehyde in the cytosol. 3,4-Dihydroxyphenylethyleneglycol:NAD+ oxidoreductase (EC 1.1.1.1), encoded by 1423777_._3_._peg_._1183.

sedoheptulose bisphosphate bypass
- ATP + Sedoheptulose7-phosphate ⇌ ADP + H+ + Sedoheptulose 1,7-bisphosphate in the cytosol. ATP:Sedoheptulose 7-phosphate 1-phosphotransferase (EC 2.7.1.11), encoded by 1423777_._3_._peg_._1504 or 1423777_._3_._peg_._560.

pentose phosphate pathway (oxidative branch) I
- NADP + D-glucose-6-phosphate ⇌ NADPH + H+ + 6-phospho-D-glucono-1-5-lactone in the cytosol. D-glucose-6-phosphate:NADP+ 1-oxidoreductase (EC 1.1.1.363, 1.1.1.49), encoded by 1423777_._3_._peg_._1255.

Folate biosynthesis
- ATP + L-Glutamate + Dihydropteroate → ADP + Phosphate + H+ + Dihydrofolate in the cytosol. 7,8-dihydropteroate:L-glutamate ligase (ADP-forming) (EC 6.3.2.12, 6.3.2.17), encoded by 1423777_._3_._peg_._1360 and 1423777_._3_._peg_._1360.
- ATP + L-Glutamate + Tetrahydrofolate → ADP + Phosphate + H+ + THF-L-glutamate in the cytosol. Tetrahydrofolate:L-glutamate gamma-ligase (ADP-forming) (EC 6.3.2.17), encoded by 1423777_._3_._peg_._1360 and 1423777_._3_._peg_._1360.

Caprolactam degradation
- H2O + epsilon-Caprolactam ⇌ Epsilcapramine in the cytosol. 2-Hydroxy-cyclohexan-1-one amidohydrolase (EC 3.5.2.-), encoded by 1423777_._3_._peg_._402.

superpathway of pentose and pentitol degradation
- D-Arabinonate ⇌ H2O + 2-Dehydro-3-deoxy-D-xylonate in the cytosol. D-Arabinonate hydro-lyase (EC 4.2.1.5), encoded by 1423777_._3_._peg_._1642.

glycine betaine biosynthesis IV (from glycine)
- S-Adenosyl-homocysteine + H+ + BET → S-Adenosyl-L-methionine + Dimethylglycine in the cytosol. S-adenosyl-L-methionine:N,N-dimethylglycine N-methyltransferase (EC 2.1.1.-, 2.1.1.157, 2.1.1.161), no gene assigned.
- S-Adenosyl-homocysteine + H+ + Dimethylglycine → S-Adenosyl-L-methionine + Sarcosine in the cytosol. S-adenosyl-L-methionine:sarcosine N-methyltransferase (EC 2.1.1.-, 2.1.1.156, 2.1.1.157), no gene assigned.

superpathway of ergosterol biosynthesis I
- NADP + 2 PPi + H+ + Supraene → NADPH + 2 Farnesyldiphosphate in the cytosol. Squalene synthase (EC 2.5.1.21), no gene assigned.

superpathway of chorismate metabolism
- 1-4-Dihydroxy-2-naphthoate + Farnesylfarnesylgeraniol → CO2 + PPi + 2-Demethylmenaquinol 8 in the cytosol. 1,4-dihydroxy-2-naphthoate octaprenyltransferase (EC 2.5.1.74), no gene assigned.
- S-Adenosyl-L-methionine + 2-Demethylmenaquinol 8 → S-Adenosyl-homocysteine + H+ + Menaquinol 8 in the cytosol. S-adenosylmethione:2-demthylmenaquinole methyltransferase (menaquinone 8) (EC 2.1.1.163), no gene assigned.

L-leucine degradation I
- NAD + CoA + 4MOP → NADH + CO2 + Isovaleryl-CoA in the cytosol. 4-methyl-2-oxopentanoate:NAD+ oxidoreductase (CoA-mehtylpropanoylating) (EC 1.2.1.25), no gene assigned.

enterobacterial common antigen biosynthesis
- UDP-N-acetylglucosamine + Undecaprenylphosphate → UMP + Undecaprenyl diphospho N-acetyl-glucosamine in the cytosol. UDP-N-acetyl-D-glucosamine:undecaprenyl-phosphate N-acetyl-D-glucosamine phosphotransferase (EC 2.7.8.33), no gene assigned.

L-isoleucine degradation I
- NAD + CoA + 3MOP → NADH + CO2 + 2-Methylbutyryl-CoA in the cytosol. (S)-3-methyl-2-oxopentanoate:NAD+ 2-oxidoreductase (CoA-methylbutanoylating) (EC 1.2.1.-, 1.2.1.25), no gene assigned.

trehalose biosynthesis I
- UDP + Trehalose 6-phosphate → UDP-glucose + D-glucose-6-phosphate in the cytosol. UDPglucose:D-glucose-6-phosphate 1-alpha-D-glucosyltransferase (EC 2.4.1.15), no gene assigned.